One subsystem of 1261069.4 (emmamglass/Gardnerella_Pangenome), a genome-scale metabolic model of Gardnerella vaginalis JCP8481A: 5 reactions and 4 genes.
The model file names no subsystems; reactions are grouped by the subsystem or pathway that their identifiers have in BiGG, VMH, KEGG or MetaCyc, so a group may be only a fragment of its pathway.
The model names genes by KEGG entries, such as gva:HMPREF0424_1019. These are probably homologs, not this organism's own genes.

1. O-Phospho-4-hydroxy-L-threonine phospho-lyase (adding water), EC 4.2.3.1
   4-(Phosphonooxy)-threonine + H2O -> 4-Hydroxy-L-threonine + Phosphate  (cytosol)
   Genes: gva:HMPREF0424_1019

2. PYRIDOXINE-4-DEHYDROGENASE-RXN, EC 1.1.1.65
   Pyridoxol + NADP <-> Pyridoxal + NADPH + H+  (cytosol)
   Genes: gva:HMPREF0424_0214

3. ATP:pyridoxal 5'-phosphotransferase, EC 2.7.1.35
   ATP + Pyridoxal <-> ADP + Pyridoxal phosphate + H+  (cytosol)

4. R07456
   Pyridoxal phosphate + L-Glutamate -> D-Ribulose5-phosphate + L-Glutamine + Glyceraldehyde3-phosphate  (cytosol)
   Genes: gva:HMPREF0424_1060 or gva:HMPREF0424_1059

5. Pyridoxal 5-Phosphate Synthase
   L-Glutamine + Glyceraldehyde3-phosphate + D-Ribulose5-phosphate -> 3 H2O + Phosphate + Pyridoxal phosphate + L-Glutamate + H+  (cytosol)

Genes: gva:HMPREF0424_1060, gva:HMPREF0424_1059, gva:HMPREF0424_1019, gva:HMPREF0424_0214

Subsystem: Vitamin B6 metabolism